One subsystem of filtered-Reactions.tbl (DriesClose/Validation-PaRMMoSaHN), a genome-scale metabolic model of an organism or community that the file does not name: 4 reactions and 3 genes.

reaction | equation | compartment | EC | gene rule | PMID
L-methionine methanethiol-lyase (deaminating;2-oxobutanoate-forming) | H2O + L-Methionine -> NH3 + MTTL + 2-Oxobutyrate | cytosol | 4.4.1.11 | MAHDIM_00730 or MAHDIM_04655 or MAHDIM_11165 | -
Selenomethionine methanethiol-lyase (deaminating) | H2O + Selenomethionine <-> NH3 + 2-Oxobutyrate + Methaneselenol | cytosol | 4.4.1.1, 4.2.1.15 | MAHDIM_00730 or MAHDIM_04655 or MAHDIM_11165 | -
L-methionine methanethiol-lyase | L-Methionine <-> MTTL + 2-Aminobut-2-enoate | cytosol | 4.4.1.11 | MAHDIM_00730 or MAHDIM_04655 or MAHDIM_11165 | -
2-Aminobut-2-enoate aminohydrolase (spontaneous) | H2O + 2-Aminobut-2-enoate -> NH3 + 2-Oxobutyrate | cytosol | 4.4.1.1, 4.2.1.15 | MAHDIM_00730 or MAHDIM_04655 or MAHDIM_11165 | -

Genes: MAHDIM_00730, MAHDIM_04655, MAHDIM_11165

Subsystem: seleno-amino acid detoxification and volatilization III